Chloroalkane and chloroalkene degradation in Cronobacter sakazakii
Subsystem of 28141.1048 (emmamglass/ProbioticsAndWomensHealth), a genome-scale metabolic model of Cronobacter sakazakii. It holds 4 reactions and 14 genes.
The model file names no subsystems; reactions are grouped by the subsystem or pathway that their identifiers have in BiGG, VMH, KEGG or MetaCyc, so a group may be only a fragment of its pathway.
Gene identifiers with a prefix, such as trb:HB776_05105, appear to be sequence matches in KEGG and can belong to other species.

1. cis-3-Chloro-2-propene-1-ol:NAD+ oxidoreductase, EC 1.1.1.1
   cis-3-Chloro-2-propene-1-ol + NAD ⇌ cis-3-Chloroallyl aldehyde + NADH + H+  (cytosol)
   Genes: trb:HB776_05105 or ctu:CTU_01530 or scl:sce0475 or acac:EYQ97_13520 or ret:RHE_PC00106 or reh:H16_B1699 or myv:G155_19095 or hya:HY04AAS1_1631 or csk:ES15_3786 or esa:ESA_01539 or csj:CSK29544_02938 or esa:ESA_01709

2. rxn06890, EC 1.2.1.3
   H2O + cis-3-Chloroallyl aldehyde → cis-3-Chloroacrylic acid + 3 H+  (cytosol)
   Genes: sld:T261_0279

3. Chloroacetaldehyde:NAD+ oxidoreductase, EC 1.2.1.-, 1.2.1.3
   2-Chloroethanal + H2O + NAD ⇌ Chloroacetic acid + NADH + 2 H+  (cytosol)
   Genes: sld:T261_0279

4. Reduced Ferredoxin:Acetylene Oxidoreductase (Atp-Hydrolysing), EC 1.18.6.1
   Ethyne + H2O + ATP + H+ + Reducedferredoxin ⇌ Ethylene + ADP + Phosphate + Oxidizedferredoxin  (cytosol)
   Genes: dku:Desku_2205